# Folate biosynthesis - Listeria monocytogenes 6179 (serotype 1/2a)
KEGG pathway lmoq00790
Organism: Listeria monocytogenes 6179 (serotype 1/2a) (Prokaryotes > Bacteria > Bacilli > Listeria)
Projected from a reference pathway through KEGG orthologs, so not all of it need apply to this organism.
Class: Metabolism > Metabolism of cofactors and vitamins

## Molybdenum cofactor biosynthesis, GTP => molybdenum cofactor (module M00880, complete in this genome)
(1) GTP => (8S)-3',8-Cyclo-7,8-dihydroguanosine 5'-triphosphate. GTP + S-Adenosyl-L-methionine + Reduced acceptor <=> (8S)-3',8-Cyclo-7,8-dihydroguanosine 5'-triphosphate + 5'-Deoxyadenosine + L-Methionine + Acceptor (R09394, EC 4.1.99.22). Catalysed by GTP 3',8-cyclase: moaA (LM6179_01365).
(2) (8S)-3',8-Cyclo-7,8-dihydroguanosine 5'-triphosphate => Precursor Z. (8S)-3',8-Cyclo-7,8-dihydroguanosine 5'-triphosphate + H2O <=> Precursor Z + Diphosphate (R11372, EC 4.6.1.17). Catalysed by cyclic pyranopterin monophosphate synthase: moaC (LM6179_01364).
(3) Precursor Z => Molybdopterin. Precursor Z + 2 Thiocarboxy-[sulfur-carrier protein] <=> Molybdopterin + 2 Sulfur-carrier protein (R09395, EC 2.8.1.12). Catalysed by molybdopterin synthase catalytic subunit: LM6179_01362.
(4) Molybdopterin => Adenylated molybdopterin. ATP + Molybdopterin <=> Diphosphate + Adenylated molybdopterin (R09726, EC 2.7.7.75). Catalysed by molybdopterin adenylyltransferase: LM6179_01366.
(5) Adenylated molybdopterin => Molybdoenzyme molybdenum cofactor. Adenylated molybdopterin + Molybdate <=> Molybdoenzyme molybdenum cofactor + AMP + H2O (R09735, EC 2.10.1.1). Catalysed by molybdopterin molybdotransferase: LM6179_01360.

## Tetrahydrofolate biosynthesis, GTP => THF (module M00126, partly present)
(1) GTP => Formamidopyrimidine nucleoside triphosphate. GTP + H2O <=> Formamidopyrimidine nucleoside triphosphate (R00428, EC 3.5.4.16). Catalysed by GTP cyclohydrolase IA: folE (LM6179_02702).
(2) Formamidopyrimidine nucleoside triphosphate => 2,5-Diaminopyrimidine nucleoside triphosphate. Formamidopyrimidine nucleoside triphosphate + H2O <=> 2,5-Diaminopyrimidine nucleoside triphosphate + Formate (R05046, EC 3.5.4.16). Catalysed by GTP cyclohydrolase IA: folE.
(3) 2,5-Diaminopyrimidine nucleoside triphosphate <=> 2,5-Diamino-6-(5'-triphosphoryl-3',4'-trihydroxy-2'-oxopentyl)-amino-4-oxopyrimidine (R05048, EC 3.5.4.16). Catalysed by GTP cyclohydrolase IA: folE.
(4) 2,5-Diamino-6-(5'-triphosphoryl-3',4'-trihydroxy-2'-oxopentyl)-amino-4-oxopyrimidine => 7,8-Dihydroneopterin 3'-triphosphate. 7,8-Dihydroneopterin 3'-triphosphate + H2O <=> 2,5-Diamino-6-(5'-triphosphoryl-3',4'-trihydroxy-2'-oxopentyl)-amino-4-oxopyrimidine (R04639, EC 3.5.4.16). Catalysed by GTP cyclohydrolase IA: folE.
(5) 7,8-Dihydroneopterin 3'-triphosphate => Dihydroneopterin phosphate. Reaction R04638. No gene is listed for this step.
(6) Dihydroneopterin phosphate => 7,8-Dihydroneopterin. Reaction R04621. No gene is listed for this step.
(7) 7,8-Dihydroneopterin => 6-(Hydroxymethyl)-7,8-dihydropterin. 7,8-Dihydroneopterin <=> Glycolaldehyde + 6-(Hydroxymethyl)-7,8-dihydropterin (R03504, EC 4.1.2.25). Catalysed by 7,8-dihydroneopterin aldolase/epimerase/oxygenase: folB (LM6179_00517).
(8) 6-(Hydroxymethyl)-7,8-dihydropterin => 6-Hydroxymethyl-7,8-dihydropterin diphosphate. ATP + 6-(Hydroxymethyl)-7,8-dihydropterin <=> AMP + 6-Hydroxymethyl-7,8-dihydropterin diphosphate (R03503, EC 2.7.6.3). Catalysed by 2-amino-4-hydroxy-6-hydroxymethyldihydropteridine diphosphokinase: folK (LM6179_00518).
(9) From the product of step 7: 6-(Hydroxymethyl)-7,8-dihydropterin => Dihydropteroate. 6-(Hydroxymethyl)-7,8-dihydropterin + 4-Aminobenzoate <=> Dihydropteroate + H2O (R03066, EC 2.5.1.15). Catalysed by dihydropteroate synthase: folP (LM6179_00516).
(10) From the product of step 8: 6-Hydroxymethyl-7,8-dihydropterin diphosphate => Dihydropteroate. 6-Hydroxymethyl-7,8-dihydropterin diphosphate + 4-Aminobenzoate <=> Diphosphate + Dihydropteroate (R03067, EC 2.5.1.15). Catalysed by dihydropteroate synthase: folP.
(11) Dihydropteroate => Dihydrofolate. ATP + Dihydropteroate + L-Glutamate <=> ADP + Orthophosphate + Dihydrofolate (R02237, EC 6.3.2.12, 6.3.2.17). Catalysed by dihydrofolate synthase / folylpolyglutamate synthase: LM6179_02301.
(12) Dihydrofolate <=> Tetrahydrofolate. Tetrahydrofolate + NAD+ <=> Dihydrofolate + NADH + H+ (R00936, EC 1.5.1.3). Catalysed by dihydrofolate reductase: LM6179_02643. Alternatively: Tetrahydrofolate + NADP+ <=> Dihydrofolate + NADPH + H+ (R00939, EC 1.5.1.3). Catalysed by dihydrofolate reductase: LM6179_02643.

## Further reactions
  7,8-Dihydroneopterin => 7,8-Dihydroxanthopterin. 7,8-Dihydroneopterin + Oxygen <=> 7,8-Dihydroxanthopterin + Formate + Glycolaldehyde (R11037, EC 1.13.11.81). Catalysed by 7,8-dihydroneopterin aldolase/epimerase/oxygenase: folB.
  7,8-Dihydroneopterin <=> 7,8-Dihydromonapterin (R11073, EC 5.1.99.8). Catalysed by 7,8-dihydroneopterin aldolase/epimerase/oxygenase: folB.
  Dihydrofolate <=> Folate. Dihydrofolate + NAD+ <=> Folate + NADH + H+ (R02235, EC 1.5.1.3). Catalysed by dihydrofolate reductase: LM6179_02643.
  Folate => Tetrahydrofolate. Tetrahydrofolate + 2 NAD+ <=> Folate + 2 NADH + 2 H+ (R00937, EC 1.5.1.3). Catalysed by dihydrofolate reductase: LM6179_02643.
  Tetrahydrofolate <=> THF-L-glutamate. ATP + Tetrahydrofolate + L-Glutamate <=> ADP + Orthophosphate + THF-L-glutamate (R00942, EC 6.3.2.17). Catalysed by dihydrofolate synthase / folylpolyglutamate synthase: LM6179_02301.
  Folate => Tetrahydrofolate. Tetrahydrofolate + 2 NADP+ <=> Folate + 2 NADPH + 2 H+ (R00940, EC 1.5.1.3). Catalysed by dihydrofolate reductase: LM6179_02643.
  Dihydrofolate <=> Folate. Dihydrofolate + NADP+ <=> Folate + NADPH + H+ (R02236, EC 1.5.1.3). Catalysed by dihydrofolate reductase: LM6179_02643.
  7,8-Dihydrobiopterin => Tetrahydrobiopterin. Tetrahydrobiopterin + NADP+ <=> 7,8-Dihydrobiopterin + NADPH + H+ (R11765, EC 1.5.1.3). Catalysed by dihydrofolate reductase: LM6179_02643.
  Molybdoenzyme molybdenum cofactor => Guanylyl molybdenum cofactor. Molybdoenzyme molybdenum cofactor + GTP <=> Guanylyl molybdenum cofactor + Diphosphate (R11581, EC 2.7.7.77). Catalysed by molybdenum cofactor guanylyltransferase: LM6179_01356.
  Chorismate => 4-Amino-4-deoxychorismate. Chorismate + L-Glutamine <=> 4-Amino-4-deoxychorismate + L-Glutamate (R01716, EC 2.6.1.85). Catalysed by para-aminobenzoate synthetase / 4-amino-4-deoxychorismate lyase: pabB (LM6179_00164).
  4-Amino-4-deoxychorismate => 4-Aminobenzoate. 4-Amino-4-deoxychorismate <=> 4-Aminobenzoate + Pyruvate (R05553, EC 4.1.3.38). Catalysed by para-aminobenzoate synthetase / 4-amino-4-deoxychorismate lyase: pabB.
  THF-polyglutamate <=> THF-polyglutamate. ATP + THF-polyglutamate(n) + L-Glutamate <=> ADP + Orthophosphate + THF-polyglutamate(n+1) (R04241, EC 6.3.2.17). Catalysed by dihydrofolate synthase / folylpolyglutamate synthase: LM6179_02301.

## Compounds on the reference map, across all species
GTP; Tetrahydrofolate; 5-Phospho-alpha-D-ribose 1-diphosphate; 4-Hydroxybenzoate; Chorismate; Glycolaldehyde; Dihydrobiopterin; Tetrahydrobiopterin; Dihydrofolate; Folate; 4-Aminobenzoate; Sepiapterin; Dihydropteroate; 5,6,7,8-Tetrahydromethanopterin; 6-(Hydroxymethyl)-7,8-dihydropterin; 2,5-Diamino-6-(5-phospho-D-ribosylamino)pyrimidin-4(3H)-one; Pyrimidodiazepine; 7,8-Dihydrobiopterin; THF-polyglutamate; 6-Pyruvoyltetrahydropterin; 6-Lactoyl-5,6,7,8-tetrahydropterin; 6-Hydroxymethyl-7,8-dihydropterin diphosphate; 7,8-Dihydroneopterin; 7,8-Dihydroneopterin 3'-triphosphate; Formamidopyrimidine nucleoside triphosphate; 2,5-Diaminopyrimidine nucleoside triphosphate; Molybdopterin; Dihydroneopterin phosphate; Neopterin; 7,8-Dihydromethanopterin; 2,5-Diamino-6-(5'-triphosphoryl-3',4'-trihydroxy-2'-oxopentyl)-amino-4-oxopyrimidine; Biopterin; THF-L-glutamate; 4-Amino-4-deoxychorismate; 4a-Hydroxytetrahydrobiopterin; 7-Cyano-7-carbaguanine; 7-Aminomethyl-7-carbaguanine; Molybdoenzyme molybdenum cofactor; Precursor Z; Tetrahydrosarcinapterin; Adenylated molybdopterin; Guanylyl molybdenum cofactor; 6-Carboxy-5,6,7,8-tetrahydropterin; 7-Carboxy-7-carbaguanine; L-threo-Tetrahydrobiopterin; 4-(beta-D-Ribofuranosyl)aniline 5'-phosphate; N-[(7,8-Dihydropterin-6-yl)methyl]-4-(beta-D-ribofuranosyl)aniline 5'-phosphate; 7,8-Dihydroneopterin 2'-phosphate; 7,8-Dihydroneopterin 2',3'-cyclic phosphate; 5,6,7,8-Tetrahydromonapterin; 7,8-Dihydromonapterin; 7,8-Dihydroxanthopterin; 7,8-Dihydromonapterin 3'-triphosphate; 4-(beta-D-Ribofuranosyl)phenol 5'-phosphate; (8S)-3',8-Cyclo-7,8-dihydroguanosine 5'-triphosphate; Cytidylyl molybdenum cofactor; Thio-molybdenum cofactor; 6-(1'-Hydroxy-2'-oxopropyl)-tetrahydropterin

## Modules complete in this genome
  Molybdenum cofactor biosynthesis, GTP => molybdenum cofactor (M00880)

## Related pathways
  Purine metabolism; Benzoate degradation; Phenylalanine, tyrosine and tryptophan biosynthesis; One carbon pool by folate; Methane metabolism
